One subsystem of GCA_900637515.1 (dienerlab/2026_strain_course), a genome-scale metabolic model of an organism or community that the file does not name: 12 reactions and 5 genes.

1. alpha-ketoglutarate decarboxylase, EC 4.1.1.71
   CO2 + Succinatesemialdehyde-thiamindiphosphateanion => H+ + TPP + 2-Oxoglutarate  (cytosol)
   Genes: LR134375_1_345

2. 2-Oxoglutarate carboxy-lyase, EC 4.1.1.71
   H+ + 2-Oxoglutarate => CO2 + 4-Oxobutanoate  (cytosol)
   Genes: LR134375_1_345
   KEGG R00272; MetaNetX MNXR102243

3. Succinate-semialdehyde:NADP+ oxidoreductase, EC 1.2.1.79
   H2O + NADP + 4-Oxobutanoate => 2 H+ + NADPH + Succinate  (cytosol)
   Genes: LR134375_1_1434
   KEGG R00714; MetaNetX MNXR104541

4. fumarate reductase complex (i.e. FRD, involved in anaerobic respiration, repressed in aerobic respiration), EC 1.3.5.1
   Succinate + Ubiquinone-8 => Fumarate + Ubiquinol-8  (cytosol)
   Genes: LR134375_1_1789

5. (S)-malate hydro-lyase (fumarate-forming), EC 4.2.1.2
   L-Malate <=> H2O + Fumarate  (cytosol)
   Genes: LR134375_1_1553 or LR134375_1_1745
   KEGG R01082; MetaNetX MNXR99705

6. fumarate reductase, EC 1.3.5.1
   Fumarate + Menaquinol 8 => Succinate + Menaquinone 8  (cytosol)
   Genes: LR134375_1_1789

7. Succinic dehydrogenase, EC 1.3.5.1
   Succinate + Ubiquinone-6 => Fumarate + Ubiquinol-6  (cytosol)
   Genes: LR134375_1_1789

8. fumarate reductase, EC 1.3.5.1
   Fumarate + 2-Demethylmenaquinol 8 => Succinate + 2-Demethylmenaquinone 8  (cytosol)
   Genes: LR134375_1_1789

9. succinate dehydrogenase (menaquinol 7:0 proton), EC 1.3.5.1
   Fumarate [cytosol] + mql7 [extracellular space] <=> Succinate [cytosol] + Menaquinone 7 [extracellular space]
   Genes: LR134375_1_1789

10. fumarate reductase, EC 1.3.5.1
   Fumarate + Menaquinol6 => Succinate + Menaquinone6  (cytosol)
   Genes: LR134375_1_1789

11. succinate dehydrogenase (methylmenaquinol 7: 0proton), EC 1.3.5.1
   Fumarate [cytosol] + methymenaquinol 7 [extracellular space] => Succinate [cytosol] + methylmenaquinone 7 [extracellular space]
   Genes: LR134375_1_1789

12. menaquinone biosynthesis protein-related, EC 2.2.1.9
   H+ + 2-Oxoglutarate + Isochorismate => CO2 + Pyruvate + SHCHC  (cytosol)
   Genes: LR134375_1_345

Genes: LR134375_1_345, LR134375_1_1434, LR134375_1_1553, LR134375_1_1745, LR134375_1_1789

Subsystem: TCA cycle IV (2-oxoglutarate decarboxylase)